Cardiolipin Biosynthesis CL(14:0/16:0/18:2(9Z,11Z)/18:2(9Z,11Z)) (PW201480)

Organism: Homo sapiens
Category: Metabolic

Description
Cardiolipin (CL) is an important component of the inner mitochondrial membrane where it constitutes about 20% of the total lipid composition. It is essential for the optimal function of numerous enzymes that are involved in mitochondrial energy metabolism (Wikipedia). Cardiolipin biosynthesis occurs mainly in the mitochondria, but there also exists an alternative synthesis route for CDP-diacylglycerol that takes place in the endoplasmic reticulum. This second route may supplement this pathway. All membrane-localized enzymes are coloured dark green in the image. First, dihydroxyacetone phosphate (or glycerone phosphate) from glycolysis is used by the cytosolic enzyme glycerol-3-phosphate dehydrogenase [NAD(+)] to synthesize sn-glycerol 3-phosphate. Second, the mitochondrial outer membrane enzyme glycerol-3-phosphate acyltransferase esterifies an acyl-group to the sn-1 position of sn-glycerol 3-phosphate to form 1-acyl-sn-glycerol 3-phosphate (lysophosphatidic acid or LPA). Third, the enzyme 1-acyl-sn-glycerol-3-phosphate acyltransferase converts LPA into phosphatidic acid (PA or 1,2-diacyl-sn-glycerol 3-phosphate) by esterifying an acyl-group to the sn-2 position of the glycerol backbone. PA is then transferred to the inner mitochondrial membrane to continue cardiolipin synthesis. Fourth, magnesium-dependent phosphatidate cytidylyltransferase catalyzes the conversion of PA into CDP-diacylglycerol. Fifth, CDP-diacylglycerol--glycerol-3-phosphate 3-phosphatidyltransferase synthesizes phosphatidylglycerophosphate (PGP). Sixth, phosphatidylglycerophosphatase and protein-tyrosine phosphatase dephosphorylates PGP to form phosphatidylglycerol (PG). Last, cardiolipin synthase catalyzes the synthesis of cardiolipin by transferring a phosphatidyl group from a second CDP-diacylglycerol to PG. It requires a divalent metal cation cofactor.

Reactions among these elements
1. Dihydroxyacetone phosphate + NADH => Glycerol 3-phosphate + NAD; catalyst: Glycerol-3-phosphate dehydrogenase [NAD(+)], cytoplasmic (GPD1)
2. CDP-DG(14:0/16:0) + Glycerol 3-phosphate => PGP(14:0/16:0) + Cytidine monophosphate; catalyst: CDP-diacylglycerol--glycerol-3-phosphate 3-phosphatidyltransferase, mitochondrial
3. Tetradecanoyl-CoA  + Glycerol 3-phosphate => Coenzyme A + LysoPA(14:0/0:0); catalyst: Glycerol-3-phosphate acyltransferase (GPAM), glycerol-3-phosphate acyltransferase

Proteins
Glycerol-3-phosphate dehydrogenase [NAD(+)], cytoplasmic (GPD1, P21695); 1-Acyl-sn-glycerol-3-phosphate acyltransferase epsilon (AGPAT5, Q9NUQ2); Phosphatidate cytidylyltransferase 2 (CDS2, O95674); CDP-diacylglycerol--glycerol-3-phosphate 3-phosphatidyltransferase, mitochondrial (PGS1, Q32NB8); Phosphatidylglycerophosphatase and protein-tyrosine phosphatase 1 (PTPMT1, Q8WUK0); Cardiolipin synthase (CRLS1, Q9UJA2); Glycerol-3-phosphate acyltransferase

Genes in the diagram
GPAM

Metabolites
CDP-DG(14:0/16:0); CDP-DG(18:2(9Z,11Z)/18:2(9Z,11Z)); Coenzyme A; Cytidine monophosphate; Cytidine triphosphate; Dihydroxyacetone phosphate; Glycerol 3-phosphate; Hydrogen Ion; LysoPA(14:0/0:0); NAD; NADH; PA(14:0/16:0); PG(16:0/16:0); PGP(14:0/16:0); Phosphate; Pyrophosphate; Tetradecanoyl-CoA ; Water

References
PMID 16678169, PMID 21173190, PMID 22409430, PMID 18238778